Gut microbiome atlas model msp_0179: Chlorocyclohexane and chlorobenzene degradation
Organism: Coprococcus eutactus 1 (metagenomic species pangenome msp_0179)
10 reactions.
The model file names no subsystems; reactions are grouped by the subsystem or pathway that their identifiers have in BiGG, VMH, KEGG or MetaCyc, so a group may be only a fragment of its pathway.

reaction | equation | compartment | EC | gene rule | PMID
rxn02747: 4-Carboxymethylenebut-2-en-4-olide lactonohydrolase | H2O + 4-Carboxymethylenebut-2-en-4-olide → H+ + Maleylacetate | cytosol | 3.1.1.45 | - | -
rxn03599: Chloroacetic acid halidohydrolase | H2O + Chloroacetic acid ⇌ H+ + Cl- + Glycolate | cytosol | 3.8.1.2, 3.8.1.3 | - | -
rxn03670: 1,3,4,6-Tetrachloro-1,4-cyclohexadiene chlorohydrolase | H2O + 1,3,4,6-Tetrachloro-1,4-cyclohexadiene ⇌ H+ + Cl- + 2,4,5-Trichloro-2,5-cyclohexadiene-1-ol | cytosol | 3.8.1.5 | - | -
rxn03671 | H2O + 2,4,5-Trichloro-2,5-cyclohexadiene-1-ol ⇌ H+ + Cl- + 2,5-Dichloro-2,5-cyclohexadiene-1,4-diol | cytosol | 3.8.1.5 | - | -
rxn07484: beta-hexachlorocyclohexane halidohydrolase | H2O + beta-BHC ⇌ H+ + Cl- + beta-2,3,4,5,6-Pentachlorocyclohexanol | cytosol | 3.8.1.5 | - | -
rxn07485: beta-2,3,4,5,6-Pentachlorocyclohexanol halidohydrolase | H2O + beta-2,3,4,5,6-Pentachlorocyclohexanol ⇌ H+ + Cl- + beta-2,3,5,6-Tetrachloro-1,4-cyclohexanediol | cytosol | 3.8.1.5 | - | -
rxn03800: Protoanemonin lactonohydrolase | H2O + Protoanemonin → H+ + cis-Acetylacrylate | cytosol | 3.1.1.45 | - | -
rxn03801 | H2O + cis-2-Chlorodienelactone → H+ + 2-Chloromaleylacetate | cytosol | 3.1.1.45 | - | -
rxn04650: 4-carboxymethylenebut-2-en-4-olide lactonohydrolase | H2O + 2,5-Dichloro-carboxymethylenebut-2-en-4-olide → H+ + 2,5-Dichloro-4-oxohex-2-enedioate | cytosol | 3.1.1.45 | - | -
rxn04653: 4-carboxymethylenebut-2-en-4-olide lactonohydrolase | H2O + trans-4-Carboxymethylenebut-2-en-4-olide → H+ + Maleylacetate | cytosol | 3.1.1.45 | - | -